Ubiquinone and other terpenoid-quinone biosynthesis in Gardnerella vaginalis 409-05
Subsystem of KBase model GCF_000025205.1, a genome-scale metabolic model of Gardnerella vaginalis 409-05. It holds 11 reactions and 3 genes.
The model file names no subsystems; reactions are grouped by the subsystem or pathway that their identifiers have in BiGG, VMH, KEGG or MetaCyc, so a group may be only a fragment of its pathway.

reaction | equation | compartment | EC | gene rule | PMID
rxn00527_c0: L-Tyrosine:2-oxoglutarate aminotransferase | 2-Oxoglutarate + L-Tyrosine <-> L-Glutamate + p-hydroxyphenylpyruvate | cytosol | 2.6.1.1, 2.6.1.5, 2.6.1.57 | (HMPREF0424_RS06375 and HMPREF0424_RS05935) or HMPREF0424_RS01160 | -
rxn03893_c0: all-trans-octaprenyl-diphosphate:4-hydroxybenzoate 3-octaprenyltransferase | 4-Hydroxybenzoate + Farnesylfarnesylgeraniol -> PPi + H+ + 3-Octaprenyl-4-hydroxybenzoate | cytosol | 2.5.1.-, 2.5.1.39 | - | -
rxn03393_c0: 3-octaprenyl-4-hydroxybenzoate carboxy-lyase | H+ + 3-Octaprenyl-4-hydroxybenzoate -> CO2 + 2-Octaprenylphenol | cytosol | 4.1.1.- | - | -
rxn03395_c0: S-adenosyl-L-methionine:3-(all-trans-octaprenyl)benzene-1,2-diol 2-O-methyltransferase | S-Adenosyl-L-methionine + 2-Octaprenyl-6-hydroxyphenol -> S-Adenosyl-homocysteine + H+ + 2-Octaprenyl-6-methoxyphenol | cytosol | 2.1.1.222 | - | -
rxn03397_c0 | S-Adenosyl-L-methionine + 2-Octaprenyl-6-methoxy-1,4-benzoquinone -> S-Adenosyl-homocysteine + H+ + 2-Octaprenyl-3-methyl-6-methoxy-1,4-benzoquinone | cytosol | 2.1.1.201 | - | -
rxn04139_c0: 2-Octaprenyl-3-methyl-6-methoxy-1,4-benzoquinone ,NADPH2:oxygen oxidoreductase | NADPH + O2 + H+ + 2-Octaprenyl-3-methyl-6-methoxy-1,4-benzoquinone -> H2O + NADP + 2-Octaprenyl-3-methyl-5-hydroxy-6-methoxy-1,4-benzoquinone | cytosol | 1.14.13.- | - | -
rxn11946_c0: 3-demethylubiquinone-9 3-o-methyltransferase | S-Adenosyl-L-methionine + 2-Octaprenyl-3-methyl-5-hydroxy-6-methoxy-1,4-benzoquinone -> S-Adenosyl-homocysteine + H+ + Ubiquinone-8 | cytosol | 2.1.1.64 | - | -
rxn02832_c0: (1R,6R)-6-hydroxy-2-succinylcyclohexa-2,4-diene-1-carboxylate hydrolyase (2-succinylbenzoate-forming) | SHCHC -> H2O + Succinylbenzoate | cytosol | 4.2.1.113 | - | -
rxn02831_c0: O-Succinylbenzoate:CoA ligase (AMP-forming) | ATP + CoA + Succinylbenzoate -> PPi + AMP + H+ + Succinylbenzoyl-CoA | cytosol | 6.2.1.26 | - | -
rxn02898_c0: O-Succinylbenzoyl-CoA 1,4-dihydroxy-2-naphthoate-lyase | Succinylbenzoyl-CoA -> CoA + 1-4-Dihydroxy-2-naphthoate | cytosol | 4.1.3.36 | - | -
rxn01258_c0: Chorismate hydroxymutase | Chorismate -> Isochorismate | cytosol | 5.4.4.2, 5.4.99.6 | - | -